EMBL GEMs Neisseria lactamica 020 06: NAD Metabolism
Organism: Neisseria lactamica 020 06
6 reactions and 3 genes.
The model file names no subsystems; reactions are grouped by the subsystem or pathway that their identifiers have in BiGG, VMH, KEGG or MetaCyc, so a group may be only a fragment of its pathway.

1. Nicotinate-mononucleotide adenylyltransferase (NADS2), EC 6.3.5.1
   ATP + Deamino-NAD+ + L-Glutamine + H2O → AMP + L-Glutamate + H+ + NAD+ + Diphosphate  (cytosol)
   Genes: WP_013449053.1

2. Nicotinamide ribonucleotide phosphohydrolase (NMNHYD), EC 3.1.3.5
   H2O + NMN → Phosphate + N Ribosylnicotinamide C11H15N2O5  (cytosol)
   Genes: WP_013449121.1 or WP_080558298.1

3. Purine nucleoside phosphorylase (PNP), EC 2.4.2.1
   Phosphate + N Ribosylnicotinamide C11H15N2O5 ⇌ H+ + Nicotinamide + Alpha-D-Ribose 1-phosphate  (cytosol)

4. Nucleotide phosphatase (NP1), EC 2.4.2.1
   H+ + Nicotinate + Alpha-D-Ribose 1-phosphate → Phosphate + Nicotinate D-ribonucleoside  (cytosol)

5. Nicotinate D-ribonucleotide synthase (ATP) (NICRNS), EC 2.7.1.173
   ATP + Nicotinate D-ribonucleoside → ADP + H+ + Nicotinate D-ribonucleotide  (cytosol)
   Genes: WP_013449121.1 or WP_080558298.1

6. 5'-nucleotidase (NT5C), EC 3.1.3.5
   H2O + Nicotinate D-ribonucleotide → Phosphate + Nicotinate D-ribonucleoside  (cytosol)

Genes: WP_013449053.1, WP_013449121.1, WP_080558298.1